indole-3-acetate biosynthesis III (bacteria) in an organism or community that the file does not name
Subsystem of Mada106 (Talon-Jost/SynCom), a genome-scale metabolic model of an organism or community that the file does not name. It holds 7 reactions and 1 gene.

1. Acetamide amidohydrolase, EC 3.5.1.4
   H2O + Acetamide => NH3 + Acetate  (cytosol)
   Genes: gnl_DSMZ_unitig_0_quiver_consensus_3075994_3074651

2. 2-phenylacetamide amidohydrolase, EC 3.5.1.4
   H2O + H+ + 2-Phenylacetamide => NH3 + PACT  (cytosol)
   Genes: gnl_DSMZ_unitig_0_quiver_consensus_3075994_3074651

3. Indole-3-acetamide amidohydrolase, EC 3.5.1.4
   H2O + Indole-3-acetamide => NH3 + Indoleacetate  (cytosol)
   Genes: gnl_DSMZ_unitig_0_quiver_consensus_3075994_3074651

4. 4-Guanidinobutanamide amidohydrolase, EC 3.5.1.4
   H2O + 4-Guanidinobutanamide => NH3 + 4-Guanidinobutanoate  (cytosol)
   Genes: gnl_DSMZ_unitig_0_quiver_consensus_3075994_3074651

5. AMID5, EC 3.5.1.4
   H2O + Acrylamide => NH3 + Acrylate  (cytosol)
   Genes: gnl_DSMZ_unitig_0_quiver_consensus_3075994_3074651

6. Acylamide aminohydrolase, EC 3.5.1.4
   H2O + Benzamide => NH3 + Benzoate  (cytosol)
   Genes: gnl_DSMZ_unitig_0_quiver_consensus_3075994_3074651

7. Monocarboxylic acid amide amidohydrolase, EC 3.5.1.4
   H2O + Monocarboxylic acid amide => NH3 + Carboxylic acid  (cytosol)
   Genes: gnl_DSMZ_unitig_0_quiver_consensus_3075994_3074651